One subsystem of Draft network from ecol, a genome-scale metabolic model of Ralstonia pseudosolanacearum GMI1000: 14 reactions and 13 genes.
The model file names no subsystems; reactions are grouped by the subsystem or pathway that their identifiers have in BiGG, VMH, KEGG or MetaCyc, so a group may be only a fragment of its pathway.

1. L-threonine deaminase, EC 4.3.1.19
   L-Threonine -> Ammonium + 2-Oxobutanoate  (cytoplasm)
   Genes: (RSp1516) or (RSc0449)

2. 2-aceto-2-hydroxybutanoate synthase, EC 2.2.1.6
   H+ + 2-Oxobutanoate + Pyruvate -> CO2 + (S)-2-Aceto-2-hydroxybutanoate  (cytoplasm)
   Genes: (no_ortholog and no_ortholog) or (RSc2076 and RSc2077)

3. ketol-acid reductoisomerase (2-Acetolactate), EC 1.1.1.86
   Nicotinamide adenine dinucleotide phosphate - reduced + H+ + (S)-2-Aceto-2-hydroxybutanoate <-> Nicotinamide adenine dinucleotide phosphate + (R)-2,3-Dihydroxy-3-methylpentanoate  (cytoplasm)
   Genes: RSc2075

4. Dihydroxy-acid dehydratase (2,3-dihydroxy-3-methylpentanoate), EC 4.2.1.9
   (R)-2,3-Dihydroxy-3-methylpentanoate -> (S)-3-Methyl-2-oxopentanoate + H2O  (cytoplasm)
   Genes: RSc2412

5. isoleucine transaminase, EC 2.6.1.42
   2-Oxoglutarate + L-Isoleucine <-> L-Glutamate + (S)-3-Methyl-2-oxopentanoate  (cytoplasm)
   Genes: RSc0567

6. valine transaminase, EC 2.6.1.42
   2-Oxoglutarate + L-Valine <-> L-Glutamate + 3-Methyl-2-oxobutanoate  (cytoplasm)
   Genes: RSc0567

7. 2-isopropylmalate synthase, EC 4.1.3.12
   H2O + Acetyl-CoA + 3-Methyl-2-oxobutanoate -> Coenzyme A + 3-Carboxy-3-hydroxy-4-methylpentanoate + H+  (cytoplasm)
   Genes: RSc2072

8. 2-isopropylmalate hydratase, EC 4.2.1.33
   H2O + 2-Isopropylmaleate <-> 3-Carboxy-3-hydroxy-4-methylpentanoate  (cytoplasm)
   Genes: RSc1990 and RSc1989

9. leucine transaminase (irreversible), EC 2.6.1.42
   4-Methyl-2-oxopentanoate + L-Glutamate -> L-Leucine + 2-Oxoglutarate  (cytoplasm)
   Genes: (RSc0567) or (RSc1010)

10. 3-isopropylmalate dehydrogenase, EC 1.1.1.85
   Nicotinamide adenine dinucleotide + 3-Carboxy-2-hydroxy-4-methylpentanoate -> 3-Carboxy-4-methyl-2-oxopentanoate + Nicotinamide adenine dinucleotide - reduced + H+  (cytoplasm)
   Genes: RSc1988

11. 3-isopropylmalate dehydratase, EC 4.2.1.33
   3-Carboxy-2-hydroxy-4-methylpentanoate <-> H2O + 2-Isopropylmaleate  (cytoplasm)
   Genes: RSc1990 and RSc1989

12. acetolactate synthase, EC 4.1.3.18
   2 Pyruvate + H+ -> (S)-2-Acetolactate + CO2  (cytoplasm)
   Genes: (no_ortholog and no_ortholog) or (RSc2076 and RSc2077)

13. ketol-acid reductoisomerase (2,3-dihydroxy-3-methylbutanoate), EC 1.1.1.86
   Nicotinamide adenine dinucleotide phosphate + (R)-2,3-Dihydroxy-3-methylbutanoate <-> Nicotinamide adenine dinucleotide phosphate - reduced + H+ + (S)-2-Acetolactate  (cytoplasm)
   Genes: RSc2075

14. dihydroxy-acid dehydratase (2,3-dihydroxy-3-methylbutanoate), EC 4.2.1.9
   (R)-2,3-Dihydroxy-3-methylbutanoate -> H2O + 3-Methyl-2-oxobutanoate  (cytoplasm)
   Genes: RSc2412

Subsystem: Valine, Leucine, and Isoleucine Metabolism